A KEGG organism pathway
Organism: Corynebacterium urogenitale (Prokaryotes > Bacteria > Actinomycetota > Corynebacterium)
Genes are placed on KEGG's reference pathway by orthology. The organism may not use every step.

Reaction sequence 1:
1. Pyruvate => (S)-2-Acetolactate. (S)-2-Acetolactate + CO2 <=> 2 Pyruvate (R00226, EC 2.2.1.6). Catalysed by acetolactate synthase I/II/III large subunit: ilvB (CUROG_06480); acetolactate synthase I/III small subunit: ilvH (CUROG_06475).
2. (S)-2-Acetolactate <=> 3-Hydroxy-3-methyl-2-oxobutanoic acid (R05071, EC 1.1.1.86). Catalysed by ketol-acid reductoisomerase: ilvC (CUROG_06470).
3. 3-Hydroxy-3-methyl-2-oxobutanoic acid => (R)-2,3-Dihydroxy-3-methylbutanoate. (R)-2,3-Dihydroxy-3-methylbutanoate + NADP+ <=> 3-Hydroxy-3-methyl-2-oxobutanoic acid + NADPH + H+ (R04440, EC 1.1.1.86). Catalysed by ketol-acid reductoisomerase: ilvC.
  Alternative to steps 2-3: (S)-2-Acetolactate => (R)-2,3-Dihydroxy-3-methylbutanoate. (R)-2,3-Dihydroxy-3-methylbutanoate + NADP+ <=> (S)-2-Acetolactate + NADPH + H+ (R04439, EC 1.1.1.86). Catalysed by ketol-acid reductoisomerase: ilvC.
4. (R)-2,3-Dihydroxy-3-methylbutanoate => 3-Methyl-2-oxobutanoic acid. (R)-2,3-Dihydroxy-3-methylbutanoate <=> 3-Methyl-2-oxobutanoic acid + H2O (R04441, EC 4.2.1.9). Catalysed by dihydroxy-acid dehydratase: ilvD (CUROG_06495).
5. 3-Methyl-2-oxobutanoic acid <=> L-Valine. L-Valine + 2-Oxoglutarate <=> 3-Methyl-2-oxobutanoic acid + L-Glutamate (R01214, EC 2.6.1.42). Catalysed by branched-chain amino acid aminotransferase: ilvE (CUROG_03660).
6. New starting compound: 2-Oxobutanoate => (S)-2-Aceto-2-hydroxybutanoate. Pyruvate + 2-Oxobutanoate <=> (S)-2-Aceto-2-hydroxybutanoate + CO2 (R08648, EC 2.2.1.6). Catalysed by acetolactate synthase I/II/III large subunit: ilvB; acetolactate synthase I/III small subunit: ilvH.
7. (S)-2-Aceto-2-hydroxybutanoate <=> (R)-3-Hydroxy-3-methyl-2-oxopentanoate (R05069, EC 1.1.1.86). Catalysed by ketol-acid reductoisomerase: ilvC.
8. (R)-3-Hydroxy-3-methyl-2-oxopentanoate => (R)-2,3-Dihydroxy-3-methylpentanoate. (R)-2,3-Dihydroxy-3-methylpentanoate + NADP+ <=> (R)-3-Hydroxy-3-methyl-2-oxopentanoate + NADPH + H+ (R05068, EC 1.1.1.86). Catalysed by ketol-acid reductoisomerase: ilvC.
9. (R)-2,3-Dihydroxy-3-methylpentanoate => (S)-3-Methyl-2-oxopentanoic acid. (R)-2,3-Dihydroxy-3-methylpentanoate <=> (S)-3-Methyl-2-oxopentanoic acid + H2O (R05070, EC 4.2.1.9). Catalysed by dihydroxy-acid dehydratase: ilvD.
10. (S)-3-Methyl-2-oxopentanoic acid <=> L-Isoleucine. L-Isoleucine + 2-Oxoglutarate <=> (S)-3-Methyl-2-oxopentanoic acid + L-Glutamate (R02199, EC 2.6.1.42). Catalysed by branched-chain amino acid aminotransferase: ilvE.

Reaction sequence 2:
1. L-Aspartate => 4-Phospho-L-aspartate. ATP + L-Aspartate <=> ADP + 4-Phospho-L-aspartate (R00480, EC 2.7.2.4). Catalysed by aspartate kinase: lysC (CUROG_09845).
2. 4-Phospho-L-aspartate => L-Aspartate 4-semialdehyde. L-Aspartate 4-semialdehyde + Orthophosphate + NADP+ <=> 4-Phospho-L-aspartate + NADPH + H+ (R02291, EC 1.2.1.11). Catalysed by aspartate-semialdehyde dehydrogenase: asd (CUROG_09840).
3. L-Aspartate 4-semialdehyde => (2S,4S)-4-Hydroxy-2,3,4,5-tetrahydrodipicolinate. L-Aspartate 4-semialdehyde + Pyruvate <=> (2S,4S)-4-Hydroxy-2,3,4,5-tetrahydrodipicolinate + H2O (R10147, EC 4.3.3.7). Catalysed by 4-hydroxy-tetrahydrodipicolinate synthase: dapA (CUROG_05800).
4. (2S,4S)-4-Hydroxy-2,3,4,5-tetrahydrodipicolinate => 2,3,4,5-Tetrahydrodipicolinate. 2,3,4,5-Tetrahydrodipicolinate + NAD+ + H2O <=> (2S,4S)-4-Hydroxy-2,3,4,5-tetrahydrodipicolinate + NADH + H+ (R04198, EC 1.17.1.8). Catalysed by 4-hydroxy-tetrahydrodipicolinate reductase: dapB (CUROG_05810). Alternatively: 2,3,4,5-Tetrahydrodipicolinate + NADP+ + H2O <=> (2S,4S)-4-Hydroxy-2,3,4,5-tetrahydrodipicolinate + NADPH + H+ (R04199, EC 1.17.1.8). Catalysed by 4-hydroxy-tetrahydrodipicolinate reductase: dapB.
5. 2,3,4,5-Tetrahydrodipicolinate => N-Succinyl-2-L-amino-6-oxoheptanedioate. Succinyl-CoA + 2,3,4,5-Tetrahydrodipicolinate + H2O <=> CoA + N-Succinyl-2-L-amino-6-oxoheptanedioate (R04365, EC 2.3.1.117). Catalysed by 2,3,4,5-tetrahydropyridine-2,6-dicarboxylate N-succinyltransferase: dapD (CUROG_07010).
6. N-Succinyl-2-L-amino-6-oxoheptanedioate => N-Succinyl-LL-2,6-diaminoheptanedioate. N-Succinyl-LL-2,6-diaminoheptanedioate + 2-Oxoglutarate <=> N-Succinyl-2-L-amino-6-oxoheptanedioate + L-Glutamate (R04475, EC 2.6.1.17). Catalysed by acetylornithine/N-succinyldiaminopimelate aminotransferase: argD (CUROG_04335); N-succinyldiaminopimelate aminotransferase: dapC (CUROG_03545).
7. N-Succinyl-LL-2,6-diaminoheptanedioate => LL-2,6-Diaminoheptanedioate. N-Succinyl-LL-2,6-diaminoheptanedioate + H2O <=> Succinate + LL-2,6-Diaminoheptanedioate (R02734, EC 3.5.1.18). Catalysed by succinyl-diaminopimelate desuccinylase: dapE2 (CUROG_07000).
8. LL-2,6-Diaminoheptanedioate <=> meso-2,6-Diaminoheptanedioate (R02735, EC 5.1.1.7). Catalysed by diaminopimelate epimerase: dapF (CUROG_05680).
9. meso-2,6-Diaminoheptanedioate => L-Lysine. meso-2,6-Diaminoheptanedioate <=> L-Lysine + CO2 (R00451, EC 4.1.1.20). Catalysed by diaminopimelate decarboxylase: lysA2 (CUROG_06810).

Reaction sequence 3 (genes listed for only part of it):
1. L-Aspartate => 4-Phospho-L-aspartate. Reaction R00480 (lysC), as in step 1 of reaction sequence 2.
2. 4-Phospho-L-aspartate => L-Aspartate 4-semialdehyde. Reaction R02291 (asd), as in step 2 of reaction sequence 2.
3. L-Aspartate 4-semialdehyde => L-Homoserine. L-Homoserine + NAD+ <=> L-Aspartate 4-semialdehyde + NADH + H+ (R01773, EC 1.1.1.3). Catalysed by homoserine dehydrogenase: hom (CUROG_06805). Alternatively: L-Homoserine + NADP+ <=> L-Aspartate 4-semialdehyde + NADPH + H+ (R01775, EC 1.1.1.3). Catalysed by homoserine dehydrogenase: hom.
4. L-Homoserine => O-Succinyl-L-homoserine. Succinyl-CoA + L-Homoserine <=> CoA + O-Succinyl-L-homoserine (R01777, EC 2.3.1.46). Catalysed by homoserine O-acetyltransferase/O-succinyltransferase: metX (CUROG_08370).
5. O-Succinyl-L-homoserine => L-Cystathionine. O-Succinyl-L-homoserine + L-Cysteine <=> L-Cystathionine + Succinate (R03260, EC 2.5.1.48). Catalysed by cystathionine gamma-synthase: metB (CUROG_00580).
6. From the product of step 3: L-Homoserine => O-Phospho-L-homoserine. ATP + L-Homoserine <=> ADP + O-Phospho-L-homoserine (R01771, EC 2.7.1.39). Catalysed by homoserine kinase: thrB (CUROG_06800).
7. O-Phospho-L-homoserine => L-Cystathionine. Reaction R13363. No gene is listed for this step.
8. L-Cystathionine => L-Homocysteine. L-Cystathionine + H2O <=> L-Homocysteine + Ammonia + Pyruvate (R01286, EC 4.4.1.13). Catalysed by cysteine-S-conjugate beta-lyase: patB (CUROG_03220).
9. L-Homocysteine => L-Methionine. 5-Methyltetrahydrofolate + L-Homocysteine <=> Tetrahydrofolate + L-Methionine (R00946, EC 2.1.1.13). Catalysed by 5-methyltetrahydrofolate--homocysteine methyltransferase: metH (CUROG_04850). Alternatively: 5-Methyltetrahydropteroyltri-L-glutamate + L-Homocysteine <=> Tetrahydropteroyltri-L-glutamate + L-Methionine (R04405, EC 2.1.1.14). Catalysed by 5-methyltetrahydropteroyltriglutamate--homocysteine methyltransferase: metE (CUROG_01485).

Reaction sequence 4:
1. 5-Phospho-alpha-D-ribose 1-diphosphate => 1-(5-Phospho-D-ribosyl)-ATP. 1-(5-Phospho-D-ribosyl)-ATP + Diphosphate <=> ATP + 5-Phospho-alpha-D-ribose 1-diphosphate (R01071, EC 2.4.2.17). Catalysed by ATP phosphoribosyltransferase: hisG (CUROG_04830).
2. 1-(5-Phospho-D-ribosyl)-ATP => Phosphoribosyl-AMP. 1-(5-Phospho-D-ribosyl)-ATP + H2O <=> Phosphoribosyl-AMP + Diphosphate (R04035, EC 3.6.1.31). Catalysed by phosphoribosyl-ATP pyrophosphohydrolase: hisE (CUROG_04835).
3. Phosphoribosyl-AMP => 5-(5-Phospho-D-ribosylaminoformimino)-1-(5-phosphoribosyl)-imidazole-4-carboxamide. Phosphoribosyl-AMP + H2O <=> 5-(5-Phospho-D-ribosylaminoformimino)-1-(5-phosphoribosyl)-imidazole-4-carboxamide (R04037, EC 3.5.4.19). Catalysed by phosphoribosyl-AMP cyclohydrolase: CUROG_04090.
4. 5-(5-Phospho-D-ribosylaminoformimino)-1-(5-phosphoribosyl)-imidazole-4-carboxamide <=> N-(5'-Phospho-D-1'-ribulosylformimino)-5-amino-1-(5''-phospho-D-ribosyl)-4-imidazolecarboxamide (R04640, EC 5.3.1.16). Catalysed by phosphoribosyl isomerase A: priA1 (CUROG_04075).
5. N-(5'-Phospho-D-1'-ribulosylformimino)-5-amino-1-(5''-phospho-D-ribosyl)-4-imidazolecarboxamide => D-erythro-1-(Imidazol-4-yl)glycerol 3-phosphate. N-(5'-Phospho-D-1'-ribulosylformimino)-5-amino-1-(5''-phospho-D-ribosyl)-4-imidazolecarboxamide + L-Glutamine <=> D-erythro-1-(Imidazol-4-yl)glycerol 3-phosphate + 1-(5'-Phosphoribosyl)-5-amino-4-imidazolecarboxamide + L-Glutamate (R04558, EC 4.3.2.10). Catalysed by imidazole glycerol-phosphate synthase subunit HisF: hisF (CUROG_04085); imidazole glycerol-phosphate synthase subunit HisH: hisH (CUROG_04070).
6. D-erythro-1-(Imidazol-4-yl)glycerol 3-phosphate => 3-(Imidazol-4-yl)-2-oxopropyl phosphate. D-erythro-1-(Imidazol-4-yl)glycerol 3-phosphate <=> 3-(Imidazol-4-yl)-2-oxopropyl phosphate + H2O (R03457, EC 4.2.1.19). Catalysed by imidazoleglycerol-phosphate dehydratase: hisB (CUROG_04060).
7. 3-(Imidazol-4-yl)-2-oxopropyl phosphate => L-Histidinol phosphate. L-Histidinol phosphate + 2-Oxoglutarate <=> 3-(Imidazol-4-yl)-2-oxopropyl phosphate + L-Glutamate (R03243, EC 2.6.1.9). Catalysed by histidinol-phosphate aminotransferase: hisC (CUROG_04055), pat (CUROG_10055).
8. L-Histidinol phosphate => L-Histidinol. L-Histidinol phosphate + H2O <=> L-Histidinol + Orthophosphate (R03013, EC 3.1.3.15). Catalysed by histidinol-phosphatase: hisN (CUROG_02525).
9. L-Histidinol => L-Histidinal. L-Histidinol + NAD+ <=> L-Histidinal + NADH + H+ (R03012, EC 1.1.1.23). Catalysed by histidinol dehydrogenase: hisD (CUROG_04050).
10. L-Histidinal => L-Histidine. L-Histidinal + H2O + NAD+ <=> L-Histidine + NADH + H+ (R01163, EC 1.1.1.23). Catalysed by histidinol dehydrogenase: hisD.

Reaction sequence 5:
1. Glycerone phosphate <=> D-Glyceraldehyde 3-phosphate. D-Glyceraldehyde 3-phosphate <=> Glycerone phosphate (R01015, EC 5.3.1.1). Catalysed by triosephosphate isomerase (TIM): tpiA (CUROG_05080).
2. D-Glyceraldehyde 3-phosphate <=> 3-Phospho-D-glyceroyl phosphate. D-Glyceraldehyde 3-phosphate + Orthophosphate + NAD+ <=> 3-Phospho-D-glyceroyl phosphate + NADH + H+ (R01061, EC 1.2.1.12). Catalysed by glyceraldehyde 3-phosphate dehydrogenase (phosphorylating): gap1 (CUROG_04505), gap2 (CUROG_05090).
3. 3-Phospho-D-glyceroyl phosphate <=> 3-Phospho-D-glycerate. ATP + 3-Phospho-D-glycerate <=> ADP + 3-Phospho-D-glyceroyl phosphate (R01512, EC 2.7.2.3). Catalysed by phosphoglycerate kinase: pgk (CUROG_05085).
4. 3-Phospho-D-glycerate <=> 2-Phospho-D-glycerate. 2-Phospho-D-glycerate <=> 3-Phospho-D-glycerate (R01518, EC 5.4.2.11). Catalysed by 2,3-bisphosphoglycerate-dependent phosphoglycerate mutase: gpmA (CUROG_09330).
5. 2-Phospho-D-glycerate <=> Phosphoenolpyruvate. 2-Phospho-D-glycerate <=> Phosphoenolpyruvate + H2O (R00658, EC 4.2.1.11). Catalysed by enolase 1/2/3: eno (CUROG_07460).
6. Phosphoenolpyruvate => Pyruvate. ATP + Pyruvate <=> ADP + Phosphoenolpyruvate (R00200, EC 2.7.1.40). Catalysed by pyruvate kinase: pyk1 (CUROG_03565), pyk2 (CUROG_04125).

Reaction sequence 6:
1. L-Glutamate => N-Acetyl-L-glutamate. Acetyl-CoA + L-Glutamate <=> CoA + N-Acetyl-L-glutamate (R00259, EC 2.3.1.1). Catalysed by glutamate N-acetyltransferase / amino-acid N-acetyltransferase: argJ (CUROG_04325); N-acetylglutamate synthase: CUROG_01620.
2. N-Acetyl-L-glutamate => N-Acetyl-L-glutamate 5-phosphate. ATP + N-Acetyl-L-glutamate <=> ADP + N-Acetyl-L-glutamate 5-phosphate (R02649, EC 2.7.2.8). Catalysed by acetylglutamate kinase: argB (CUROG_04330).
3. N-Acetyl-L-glutamate 5-phosphate => N-Acetyl-L-glutamate 5-semialdehyde. N-Acetyl-L-glutamate 5-semialdehyde + Orthophosphate + NADP+ <=> N-Acetyl-L-glutamate 5-phosphate + NADPH + H+ (R03443, EC 1.2.1.38). Catalysed by N-acetyl-gamma-glutamyl-phosphate reductase: argC (CUROG_04320).
4. N-Acetyl-L-glutamate 5-semialdehyde => N-Acetylornithine. N-Acetylornithine + 2-Oxoglutarate <=> N-Acetyl-L-glutamate 5-semialdehyde + L-Glutamate (R02283, EC 2.6.1.11). Catalysed by acetylornithine/N-succinyldiaminopimelate aminotransferase: argD.
5. N-Acetylornithine => L-Ornithine. N-Acetylornithine + L-Glutamate <=> L-Ornithine + N-Acetyl-L-glutamate (R02282, EC 2.3.1.35). Catalysed by glutamate N-acetyltransferase / amino-acid N-acetyltransferase: argJ.

Reaction sequence 7:
1. D-Fructose 6-phosphate + D-Glyceraldehyde 3-phosphate <=> D-Erythrose 4-phosphate + D-Xylulose 5-phosphate (R01067, EC 2.2.1.1). Catalysed by transketolase: tkt (CUROG_05045).
2. D-Erythrose 4-phosphate + D-Fructose 6-phosphate <=> Sedoheptulose 7-phosphate + D-Glyceraldehyde 3-phosphate. Sedoheptulose 7-phosphate + D-Glyceraldehyde 3-phosphate <=> D-Erythrose 4-phosphate + D-Fructose 6-phosphate (R08575, EC 2.2.1.2). Catalysed by transaldolase: tal (CUROG_05050).
3. Sedoheptulose 7-phosphate + D-Glyceraldehyde 3-phosphate <=> D-Ribose 5-phosphate + D-Xylulose 5-phosphate (R01641, EC 2.2.1.1). Catalysed by transketolase: tkt.
4. D-Xylulose 5-phosphate <=> D-Ribulose 5-phosphate. D-Ribulose 5-phosphate <=> D-Xylulose 5-phosphate (R01529, EC 5.1.3.1). Catalysed by ribulose-phosphate 3-epimerase: rpe (CUROG_05140).
5. D-Ribulose 5-phosphate <=> D-Ribose 5-phosphate. D-Ribose 5-phosphate <=> D-Ribulose 5-phosphate (R01056, EC 5.3.1.6). Catalysed by ribose 5-phosphate isomerase B: rpiB1 (CUROG_02925), rpiB2 (CUROG_10120).

Reaction sequence 8:
1. 3-Phospho-D-glycerate <=> 3-Phosphonooxypyruvate. 3-Phospho-D-glycerate + NAD+ <=> 3-Phosphonooxypyruvate + NADH + H+ (R01513, EC 1.1.1.95). Catalysed by D-3-phosphoglycerate dehydrogenase / 2-oxoglutarate reductase: serA (CUROG_06450).
2. 3-Phosphonooxypyruvate <=> O-Phospho-L-serine. O-Phospho-L-serine + 2-Oxoglutarate <=> 3-Phosphonooxypyruvate + L-Glutamate (R04173, EC 2.6.1.52). Catalysed by phosphoserine aminotransferase: serC (CUROG_02345).
3. O-Phospho-L-serine => L-Serine. O-Phospho-L-serine + H2O <=> L-Serine + Orthophosphate (R00582, EC 3.1.3.3). Catalysed by phosphoserine phosphatase: serB1 (CUROG_02700).

Reaction sequence 9:
1. Oxaloacetate + Acetyl-CoA => Citrate. Citrate + CoA <=> Acetyl-CoA + H2O + Oxaloacetate (R00351, EC 2.3.3.1, 2.3.3.5). Catalysed by citrate synthase: gltA2 (CUROG_02350); 2-methylcitrate synthase: prpC2 (CUROG_08200).
2. Citrate => Isocitrate. Citrate <=> cis-Aconitate + H2O (R01325, EC 4.2.1.3). Catalysed by aconitate hydratase A / 2-methylisocitrate dehydratase: acn (CUROG_04930). Then: Isocitrate <=> cis-Aconitate + H2O (R01900, EC 4.2.1.3). Catalysed by aconitate hydratase A / 2-methylisocitrate dehydratase: acn. Alternatively: Citrate <=> Isocitrate (R01324, EC 4.2.1.3). Catalysed by aconitate hydratase A / 2-methylisocitrate dehydratase: acn.
3. Isocitrate => 2-Oxoglutarate. Isocitrate + NADP+ <=> Oxalosuccinate + NADPH + H+ (R01899, EC 1.1.1.42). Catalysed by isocitrate dehydrogenase: icd (CUROG_08355). Then: Oxalosuccinate <=> 2-Oxoglutarate + CO2 (R00268, EC 1.1.1.42). Catalysed by isocitrate dehydrogenase: icd. Alternatively: Isocitrate + NADP+ <=> 2-Oxoglutarate + CO2 + NADPH + H+ (R00267, EC 1.1.1.42). Catalysed by isocitrate dehydrogenase: icd.

Reaction sequence 10:
1. L-Glutamate => L-Glutamyl 5-phosphate. ATP + L-Glutamate <=> ADP + L-Glutamyl 5-phosphate (R00239, EC 2.7.2.11). Catalysed by glutamate 5-kinase: proB (CUROG_03065).
2. L-Glutamyl 5-phosphate => L-Glutamate 5-semialdehyde. L-Glutamate 5-semialdehyde + Orthophosphate + NADP+ <=> L-Glutamyl 5-phosphate + NADPH + H+ (R03313, EC 1.2.1.41). Catalysed by glutamate-5-semialdehyde dehydrogenase: proA (CUROG_03070).
3. L-Glutamate 5-semialdehyde => (S)-1-Pyrroline-5-carboxylate. L-Glutamate 5-semialdehyde <=> (S)-1-Pyrroline-5-carboxylate + H2O (R03314). Non-enzymatic.
4. (S)-1-Pyrroline-5-carboxylate => L-Proline. L-Proline + NADP+ <=> (S)-1-Pyrroline-5-carboxylate + NADPH + H+ (R01251, EC 1.5.1.2). Catalysed by pyrroline-5-carboxylate reductase: proC (CUROG_09300).

Reaction sequence 11:
1. Carbamoyl phosphate + L-Ornithine => L-Citrulline. Carbamoyl phosphate + L-Ornithine <=> Orthophosphate + L-Citrulline (R01398, EC 2.1.3.3). Catalysed by ornithine carbamoyltransferase: argF (CUROG_04340).
2. L-Citrulline + L-Aspartate => N-(L-Arginino)succinate. ATP + L-Citrulline + L-Aspartate <=> AMP + Diphosphate + N-(L-Arginino)succinate (R01954, EC 6.3.4.5). Catalysed by argininosuccinate synthase: argG (CUROG_04350).
3. N-(L-Arginino)succinate => L-Arginine + Fumarate. N-(L-Arginino)succinate <=> Fumarate + L-Arginine (R01086, EC 4.3.2.1). Catalysed by argininosuccinate lyase: argH (CUROG_04355).

Reaction sequence 12:
1. L-Serine => O-Acetyl-L-serine. L-Serine + Acetyl-CoA <=> O-Acetyl-L-serine + CoA (R00586, EC 2.3.1.30). Catalysed by serine O-acetyltransferase: cysE (CUROG_02170).
2. O-Acetyl-L-serine + Hydrogen sulfide => L-Cysteine. O-Acetyl-L-serine + Hydrogen sulfide <=> L-Cysteine + Acetate (R00897, EC 2.5.1.47). Catalysed by cysteine synthase: cysK1 (CUROG_02175).

Reaction sequence 13 (genes listed for only part of it):
1. Phosphoenolpyruvate + D-Erythrose 4-phosphate => 2-Dehydro-3-deoxy-D-arabino-heptonate 7-phosphate. Phosphoenolpyruvate + D-Erythrose 4-phosphate + H2O <=> 2-Dehydro-3-deoxy-D-arabino-heptonate 7-phosphate + Orthophosphate (R01826, EC 2.5.1.54). Catalysed by 3-deoxy-7-phosphoheptulonate synthase: aroG (CUROG_03760).
2. 2-Dehydro-3-deoxy-D-arabino-heptonate 7-phosphate => 3-Dehydroquinate. 2-Dehydro-3-deoxy-D-arabino-heptonate 7-phosphate <=> 3-Dehydroquinate + Orthophosphate (R03083, EC 4.2.3.4). Catalysed by 3-dehydroquinate synthase: aroB (CUROG_05240).
3. 3-Dehydroquinate => 3-Dehydroshikimate. 3-Dehydroquinate <=> 3-Dehydroshikimate + H2O (R03084, EC 4.2.1.10). Catalysed by 3-dehydroquinate dehydratase II: aroQ (CUROG_05235).
4. 3-Dehydroshikimate => Shikimate. Reaction R02413. No gene is listed for this step.
5. Shikimate => Shikimate 3-phosphate. ATP + Shikimate <=> ADP + Shikimate 3-phosphate (R02412, EC 2.7.1.71). Catalysed by shikimate kinase: aroK (CUROG_05245).
6. Shikimate 3-phosphate => 5-O-(1-Carboxyvinyl)-3-phosphoshikimate. Phosphoenolpyruvate + Shikimate 3-phosphate <=> Orthophosphate + 5-O-(1-Carboxyvinyl)-3-phosphoshikimate (R03460, EC 2.5.1.19). Catalysed by 3-phosphoshikimate 1-carboxyvinyltransferase: aroA (CUROG_07980).
7. 5-O-(1-Carboxyvinyl)-3-phosphoshikimate => Chorismate. 5-O-(1-Carboxyvinyl)-3-phosphoshikimate <=> Chorismate + Orthophosphate (R01714, EC 4.2.3.5). Catalysed by chorismate synthase: aroC (CUROG_05250).

Reaction sequence 14:
1. Chorismate => Anthranilate. Chorismate + Ammonia <=> Anthranilate + Pyruvate + H2O (R00985, EC 4.1.3.27). Catalysed by anthranilate synthase component I: trpE (CUROG_04095). Alternatively: Chorismate + L-Glutamine <=> Anthranilate + Pyruvate + L-Glutamate (R00986, EC 4.1.3.27). Catalysed by anthranilate synthase component I: trpE.
2. Anthranilate => N-(5-Phospho-D-ribosyl)anthranilate. N-(5-Phospho-D-ribosyl)anthranilate + Diphosphate <=> Anthranilate + 5-Phospho-alpha-D-ribose 1-diphosphate (R01073, EC 2.4.2.18). Catalysed by anthranilate phosphoribosyltransferase: trpD (CUROG_03695).
3. N-(5-Phospho-D-ribosyl)anthranilate <=> 1-(2-Carboxyphenylamino)-1-deoxy-D-ribulose 5-phosphate (R03509, EC 5.3.1.24). Catalysed by phosphoribosyl isomerase A: priA1.
4. 1-(2-Carboxyphenylamino)-1-deoxy-D-ribulose 5-phosphate => Indoleglycerol phosphate. 1-(2-Carboxyphenylamino)-1-deoxy-D-ribulose 5-phosphate <=> Indoleglycerol phosphate + CO2 + H2O (R03508, EC 4.1.1.48). Catalysed by indole-3-glycerol phosphate synthase: trpC (CUROG_04105).
5. Indoleglycerol phosphate => L-Tryptophan. L-Serine + Indoleglycerol phosphate <=> L-Tryptophan + D-Glyceraldehyde 3-phosphate + H2O (R02722, EC 4.2.1.20). Catalysed by tryptophan synthase alpha chain: trpA (CUROG_04115); tryptophan synthase beta chain: trpB (CUROG_04110).

Reaction sequence 15:
1. Chorismate <=> Prephenate (R01715, EC 5.4.99.5). Catalysed by chorismate mutase: CUROG_07840.
2. Prephenate => Phenylpyruvate. Prephenate <=> Phenylpyruvate + H2O + CO2 (R01373, EC 4.2.1.51). Catalysed by prephenate dehydratase: pheA (CUROG_00920).
3. Phenylpyruvate => L-Phenylalanine. L-Phenylalanine + 2-Oxoglutarate <=> Phenylpyruvate + L-Glutamate (R00694, EC 2.6.1.9). Catalysed by histidinol-phosphate aminotransferase: hisC, pat.

Reaction sequence 16:
1. Chorismate => Prephenate. Reaction R01715 (CUROG_07840), as in step 1 of reaction sequence 15.
2. Prephenate => 3-(4-Hydroxyphenyl)pyruvate. Prephenate + NAD+ <=> 3-(4-Hydroxyphenyl)pyruvate + CO2 + NADH + H+ (R01728, EC 1.3.1.12). Catalysed by prephenate dehydrogenase: CUROG_10030.
3. 3-(4-Hydroxyphenyl)pyruvate => L-Tyrosine. L-Tyrosine + 2-Oxoglutarate <=> 3-(4-Hydroxyphenyl)pyruvate + L-Glutamate (R00734, EC 2.6.1.9). Catalysed by histidinol-phosphate aminotransferase: hisC, pat.

Reaction sequence 17 (genes listed for only part of it):
1. Pyruvate => (R)-2-Methylmalate. Reaction R07399. No gene is listed for this step.
2. (R)-2-Methylmalate => 2-Methylmaleate. (R)-2-Methylmalate <=> 2-Methylmaleate + H2O (R03896, EC 4.2.1.35). Catalysed by 3-isopropylmalate/(R)-2-methylmalate dehydratase large subunit: leuC (CUROG_06275); 3-isopropylmalate/(R)-2-methylmalate dehydratase small subunit: leuD (CUROG_06270).
3. 2-Methylmaleate => D-erythro-3-Methylmalate. 2-Methylmaleate + H2O <=> D-erythro-3-Methylmalate (R03898, EC 4.2.1.35). Catalysed by 3-isopropylmalate/(R)-2-methylmalate dehydratase large subunit: leuC; 3-isopropylmalate/(R)-2-methylmalate dehydratase small subunit: leuD.
4. D-erythro-3-Methylmalate => 2-Oxobutanoate. 2-Oxobutanoate + CO2 + NADH + H+ <=> D-erythro-3-Methylmalate + NAD+ (R00994, EC 1.1.1.85). Catalysed by 3-isopropylmalate dehydrogenase: leuB (CUROG_06420).

Reaction sequence 18 (genes listed for only part of it):
1. D-Ribulose 5-phosphate + Formaldehyde <=> D-arabino-Hex-3-ulose 6-phosphate. Reaction R05338. No gene is listed for this step.
2. D-arabino-Hex-3-ulose 6-phosphate <=> D-Fructose 6-phosphate. Reaction R05339. No gene is listed for this step.
3. D-Fructose 6-phosphate <=> D-Fructose 1,6-bisphosphate. ATP + D-Fructose 6-phosphate <=> ADP + D-Fructose 1,6-bisphosphate (R00756, EC 2.7.1.11). Catalysed by ATP-dependent phosphofructokinase / diphosphate-dependent phosphofructokinase: pfkA (CUROG_06525).
4. D-Fructose 1,6-bisphosphate <=> D-Glyceraldehyde 3-phosphate. D-Fructose 1,6-bisphosphate <=> Glycerone phosphate + D-Glyceraldehyde 3-phosphate (R01068, EC 4.1.2.13). Catalysed by fructose-bisphosphate aldolase, class II: fba (CUROG_01440).

Further reactions:
  L-Threonine => 2-Oxobutanoate. L-Threonine <=> 2-Oxobutanoate + Ammonia (R00996, EC 4.3.1.19). Catalysed by threonine dehydratase: ilvA (CUROG_06585).
  L-Methionine => S-Adenosyl-L-methionine. Orthophosphate + Diphosphate + S-Adenosyl-L-methionine <=> ATP + L-Methionine + H2O (R00177, EC 2.5.1.6). Catalysed by S-adenosylmethionine synthetase: metK (CUROG_05165).
  O-Phospho-L-homoserine => L-Threonine. O-Phospho-L-homoserine + H2O <=> L-Threonine + Orthophosphate (R01466, EC 4.2.3.1). Catalysed by threonine synthase: thrC (CUROG_03560).
  L-Arogenate => L-Phenylalanine. L-Arogenate <=> L-Phenylalanine + H2O + CO2 (R00691, EC 4.2.1.51). Catalysed by prephenate dehydratase: pheA.
  D-Ribose 5-phosphate => 5-Phospho-alpha-D-ribose 1-diphosphate. ATP + D-Ribose 5-phosphate <=> AMP + 5-Phospho-alpha-D-ribose 1-diphosphate (R01049, EC 2.7.6.1). Catalysed by ribose-phosphate pyrophosphokinase: prs (CUROG_07510).
  3-Methyl-2-oxobutanoic acid => alpha-Isopropylmalate. alpha-Isopropylmalate + CoA <=> Acetyl-CoA + 3-Methyl-2-oxobutanoic acid + H2O (R01213, EC 2.3.3.13). Catalysed by 2-isopropylmalate synthase: leuA (CUROG_09875).
  alpha-Isopropylmalate => (2R,3S)-3-Isopropylmalate. (2R,3S)-3-Isopropylmalate <=> alpha-Isopropylmalate (R10170, EC 4.2.1.33). Catalysed by 3-isopropylmalate/(R)-2-methylmalate dehydratase large subunit: leuC; 3-isopropylmalate/(R)-2-methylmalate dehydratase small subunit: leuD.
  (2R,3S)-3-Isopropylmalate => 4-Methyl-2-oxopentanoate. (2R,3S)-3-Isopropylmalate + NAD+ <=> 4-Methyl-2-oxopentanoate + CO2 + NADH + H+ (R10052, EC 1.1.1.85). Catalysed by 3-isopropylmalate dehydrogenase: leuB.
  L-Aspartate => L-Asparagine. ATP + L-Aspartate + L-Glutamine + H2O <=> AMP + Diphosphate + L-Asparagine + L-Glutamate (R00578, EC 6.3.5.4). Catalysed by asparagine synthase (glutamine-hydrolysing): asnB (CUROG_03680).
  L-Glutamate => L-Glutamine. ATP + L-Glutamate + Ammonia <=> ADP + Orthophosphate + L-Glutamine (R00253, EC 6.3.1.2). Catalysed by glutamine synthetase: glnA1 (CUROG_03510), glnA2 (CUROG_03605), glnA3 (CUROG_03615).
  L-Glutamine => L-Glutamate. 2 L-Glutamate + NADP+ <=> L-Glutamine + 2-Oxoglutarate + NADPH + H+ (R00114, EC 1.4.1.13). Catalysed by glutamate synthase (NADPH) large chain: gltB1 (CUROG_00720); glutamate synthase (NADPH) small chain: gltB2 (CUROG_00725).
  Glycine <=> L-Serine. 5,10-Methylenetetrahydrofolate + Glycine + H2O <=> Tetrahydrofolate + L-Serine (R00945, EC 2.1.2.1). Catalysed by glycine hydroxymethyltransferase: glyA1 (CUROG_07295).
  L-Serine => Pyruvate. L-Serine <=> Pyruvate + Ammonia (R00220, EC 4.3.1.17, 4.3.1.19). Catalysed by L-serine dehydratase: tdcG (CUROG_07590); threonine dehydratase: ilvA.
  2-Oxoglutarate <=> L-Glutamate. L-Alanine + 2-Oxoglutarate <=> Pyruvate + L-Glutamate (R00258, EC 2.6.1.2). Catalysed by alanine-synthesizing transaminase: alaA (CUROG_01215).
  (S)-1-Pyrroline-5-carboxylate => L-Proline. L-Proline + NAD+ <=> (S)-1-Pyrroline-5-carboxylate + NADH + H+ (R01248, EC 1.5.1.2). Catalysed by pyrroline-5-carboxylate reductase: proC.
  O-Phospho-L-serine => L-Cysteine. O-Phospho-L-serine + Hydrogen sulfide <=> L-Cysteine + Orthophosphate (R07274, EC 2.5.1.47). Catalysed by cysteine synthase: cysK1.
  L-Histidinol => L-Histidine. L-Histidinol + 2 NAD+ + H2O <=> L-Histidine + 2 NADH + 2 H+ (R01158, EC 1.1.1.23). Catalysed by histidinol dehydrogenase: hisD.
  L-Leucine <=> 4-Methyl-2-oxopentanoate. L-Leucine + 2-Oxoglutarate <=> 4-Methyl-2-oxopentanoate + L-Glutamate (R01090, EC 2.6.1.42). Catalysed by branched-chain amino acid aminotransferase: ilvE.

This pathway is Biosynthesis of amino acids - Corynebacterium urogenitale.
KEGG pathway cuo01230
Class: Pathway map

This map presents a modular architecture of the biosynthesis pathways of twenty amino acids, which may be viewed as consisting of the core part and its extensions. The core part is the KEGG module for conversion of three-carbon compounds from glyceraldehyde-3P to pyruvate, together with the pathways around serine and glycine. This KEGG module is the most conserved one in the KEGG MODULE database and is found in almost all the completely sequenced genomes. The extensions are the pathways containing the reaction modules RM001, RM033, RM032, and RM002 for biosynthesis of branched-chain amino acids (left) and basic amino acids (bottom), and the pathways for biosynthesis of histidine and aromatic amino acids (top right). It is interesting to note that the so-called essential amino acids that cannot be synthesized in human and other organisms generally appear in these extensions. Furthermore, the bottom extension of basic amino acids appears to be most divergent containing multiple pathways for lysine biosynthesis and multiple gene sets for arginine biosynthesis.

Modules complete in this genome:
  Valine/isoleucine biosynthesis, pyruvate => valine / 2-oxobutanoate => isoleucine (M00019)
  Serine biosynthesis, glycerate-3P => serine (M00020)
  Cysteine biosynthesis, serine => cysteine (M00021)
  Histidine biosynthesis, PRPP => histidine (M00026)
  Ornithine biosynthesis, glutamate => ornithine (M00028)
  Citrate cycle, first carbon oxidation, oxaloacetate => 2-oxoglutarate (M00010)
  Glycolysis, core module involving three-carbon compounds (M00002)
  PRPP biosynthesis, ribose-5P => PRPP (M00005)
  Pentose phosphate pathway, non-oxidative phase, fructose-6P => ribose-5P (M00007)
  Proline biosynthesis, glutamate => proline (M00015)
  Lysine biosynthesis, succinyl-DAP pathway, aspartate => lysine (M00016)
  Methionine biosynthesis, aspartate => homoserine => methionine (M00017)
  Threonine biosynthesis, aspartate => homoserine => threonine (M00018)
  Isoleucine biosynthesis, threonine => 2-oxobutanoate => isoleucine (M00570)
  Leucine biosynthesis, 2-oxoisovalerate => 2-oxoisocaproate (M00432)
  Arginine biosynthesis, ornithine => arginine (M00844)
